Cardiolipin Biosynthesis CL(i-13:0/i-20:0/i-17:0/a-13:0) (SMP0059706, PW060649)

Organism: Homo sapiens
Category: Disease

Description:
Cardiolipin (CL) is an important component of the inner mitochondrial membrane where it constitutes about 20% of the total lipid composition. It is essential for the optimal function of numerous enzymes that are involved in mitochondrial energy metabolism. (Wikipedia) Cardiolipin biosynthesis occurs mainly in the mitochondria, but there also exists an alternative synthesis route for CDP-diacylglycerol that takes place in the endoplasmic reticulum. This second route may supplement this pathway. All membrane-localized enzymes are coloured dark green in the image. First, dihydroxyacetone phosphate (or glycerone phosphate) from glycolysis is used by the cytosolic enzyme glycerol-3-phosphate dehydrogenase [NAD(+)] to synthesize sn-glycerol 3-phosphate. Second, the mitochondrial outer membrane enzyme glycerol-3-phosphate acyltransferase esterifies an acyl-group to the sn-1 position of sn-glycerol 3-phosphate to form 1-acyl-sn-glycerol 3-phosphate (lysophosphatidic acid or LPA). Third, the enzyme 1-acyl-sn-glycerol-3-phosphate acyltransferase converts LPA into phosphatidic acid (PA or 1,2-diacyl-sn-glycerol 3-phosphate) by esterifying an acyl-group to the sn-2 position of the glycerol backbone. PA is then transferred to the inner mitochondrial membrane to continue cardiolipin synthesis. Fourth, magnesium-dependent phosphatidate cytidylyltransferase catalyzes the conversion of PA into CDP-diacylglycerol. Fifth, CDP-diacylglycerol--glycerol-3-phosphate 3-phosphatidyltransferase synthesizes phosphatidylglycerophosphate (PGP). Sixth, phosphatidylglycerophosphatase and protein-tyrosine phosphatase dephosphorylates PGP to form phosphatidylglycerol (PG). Last, cardiolipin synthase catalyzes the synthesis of cardiolipin by transferring a phosphatidyl group from a second CDP-diacylglycerol to PG. It requires a divalent metal cation cofactor. Newly synthesized cardiolipins undergo remodeling, a process carried out by the enzyme tafazzin. A mutated tafazzin gene disrupts this post-synthetic remodeling and causes Barth syndrome (BTHS), an X-linked human disease (PMID: 16973164). BTHS patients seem to lack acyl specificity and consequently, many potential cardiolipin species can exist (PMID: 16226238).

Steps:
1. NADH + Dihydroxyacetone phosphate + Hydrogen Ion => NAD + Glycerol 3-phosphate; catalyst: Glycerol-3-phosphate dehydrogenase [NAD(+)], cytoplasmic (GPD1)
2. Isotridecanoyl-CoA + Glycerol 3-phosphate => Coenzyme A + LPA(i-13:0/0:0); catalyst: Glycerol-3-phosphate acyltransferase 1, mitochondrial (GPAM)
3. LPA(i-13:0/0:0) + Isoeicosanoyl-CoA => Coenzyme A + PA(i-13:0/i-20:0); catalyst: 1-acyl-sn-glycerol-3-phosphate acyltransferase epsilon (AGPAT5)
4. Cytidine triphosphate + PA(i-13:0/i-20:0) => CDP-DG(i-13:0/i-20:0) + Pyrophosphate; catalyst: Phosphatidate cytidylyltransferase 2 (CDS2); EC 2.7.7.41
5. CDP-DG(i-13:0/i-20:0) + Glycerol 3-phosphate => Cytidine monophosphate + PGP(i-13:0/i-20:0); catalyst: CDP-diacylglycerol--glycerol-3-phosphate 3-phosphatidyltransferase, mitochondrial (PGS1); EC 2.7.8.5
6. Water + PGP(i-13:0/i-20:0) => PG(i-13:0/i-20:0) + Phosphate; catalyst: Phosphatidylglycerophosphatase and protein-tyrosine phosphatase 1 (PTPMT1)
7. PG(i-13:0/i-20:0) + CDP-DG(i-17:0/a-13:0) => Cytidine monophosphate + CL(i-13:0/i-20:0/i-17:0/a-13:0); catalyst: Cardiolipin synthase (CRLS1)

Linked pathways:
Glycolysis via Dihydroxyacetone phosphate

Proteins:
Phosphatidate cytidylyltransferase 2 (CDS2, O95674); Cardiolipin synthase (CRLS1, Q9UJA2); CDP-diacylglycerol--glycerol-3-phosphate 3-phosphatidyltransferase, mitochondrial (PGS1, Q32NB8); Glycerol-3-phosphate acyltransferase 1, mitochondrial (GPAM, Q9HCL2); Glycerol-3-phosphate dehydrogenase [NAD(+)], cytoplasmic (GPD1, P21695); Phosphatidylglycerophosphatase and protein-tyrosine phosphatase 1 (PTPMT1, Q8WUK0); 1-acyl-sn-glycerol-3-phosphate acyltransferase epsilon (AGPAT5, Q9NUQ2)

Metabolites:
CDP-DG(i-13:0/i-20:0); CDP-DG(i-17:0/a-13:0); CL(i-13:0/i-20:0/i-17:0/a-13:0); Coenzyme A; Cytidine monophosphate; Cytidine triphosphate; Dihydroxyacetone phosphate; Glycerol 3-phosphate; Hydrogen Ion; Isoeicosanoyl-CoA; Isotridecanoyl-CoA; LPA(i-13:0/0:0); NAD; NADH; PA(i-13:0/i-20:0); PG(i-13:0/i-20:0); PGP(i-13:0/i-20:0); Phosphate; Pyrophosphate; Water

References:
PMID 16678169, PMID 21173190, PMID 22409430, PMID 18238778, PMID 16460752, PMID 24549054, PMID 7772607, PMID 14702039, PMID 17974005